Path2Models BMID000000140748: Tyrosine metabolism
Organism: Burkholderia pseudomallei MSHR346
15 reactions and 21 genes.
The model assigns no subsystems; reactions are grouped by the KEGG pathway of their KEGG reaction, so a group may be only a fragment of its pathway. Arrows are two-way because the pipeline did not curate directions.

1. Succinate-semialdehyde:NADP+ oxidoreductase (MNXR4910_i), EC 1.2.1.16, 1.2.1.79
   2 H(+) + succinate(2-) + NADPH <-> 4-oxobutanoate + H2O + NADP(+)  (intracellular)
   Genes: GBP346_A2123 or MetaCyc_GHVQ_2117_MONOMER

2. Succinate-semialdehyde:NAD+ oxidoreductase (MNXR4909_i), EC 1.2.1.16, 1.2.1.24
   2 H(+) + NADH(2-) + succinate(2-) <-> 4-oxobutanoate + H2O + NAD(+)  (intracellular)
   Genes: GBP346_A2123

3. 3,4-dihydroxyphenylethyleneglycol:NAD+ oxidoreductase (MNXR111_i), EC 1.1.1.1
   3,4-dihydroxyphenylethyleneglycol + NAD(+) <-> H(+) + NADH(2-) + 3,4-dihydroxymandelaldehyde  (intracellular)
   Genes: GBP346_A0790 or GBP346_A2168

4. 3,4-Dihydroxymandelaldehyde:NAD+ oxidoreductase (MNXR117_i), EC 1.2.1.3, 1.2.1.5
   H(+) + H(+) + NADH(2-) + 3,4-dihydroxymandelate <-> 3,4-dihydroxymandelaldehyde + H2O + NAD(+)  (intracellular)
   Genes: MetaCyc_GHVQ_1073_MONOMER or MetaCyc_GHVQ_4098_MONOMER

5. 3,4-Dihydroxyphenylacetaldehyde:NAD+ oxidoreductase (MNXR115_i), EC 1.2.1.29, 1.2.1.3, 1.2.1.5
   2 H(+) + NADH(2-) + (3,4-dihydroxyphenyl)acetate <-> 3,4-dihydroxyphenylacetaldehyde + H2O + NAD(+)  (intracellular)
   Genes: MetaCyc_GHVQ_1073_MONOMER or MetaCyc_GHVQ_4098_MONOMER

6. 3-Methoxy-4-hydroxyphenylglycolaldehyde:NAD+ oxidoreductase (MNXR177_i), EC 1.2.1.3, 1.2.1.5
   2 H(+) + NADH(2-) + vanillylmandelate <-> 3-methoxy-4-hydroxyphenylglycolaldehyde + H2O + NAD(+)  (intracellular)
   Genes: MetaCyc_GHVQ_1073_MONOMER or MetaCyc_GHVQ_4098_MONOMER

7. 3-Maleylpyruvate cis-trans-isomerase (MNXR15471_i), EC 5.2.1.2, 5.2.1.4
   3-maleylpyruvate <-> 3-fumarylpyruvate  (intracellular)
   Genes: GBP346_A0487

8. Homogentisate:oxygen 1,2-oxidoreductase (decyclizing) (MNXR2959_i), EC 1.13.11.5
   H(+) + 4-maleylacetoacetate <-> homogentisate + dioxygen  (intracellular)
   Genes: GBP346_A3353 or MetaCyc_GHVQ_3345_MONOMER

9. 4-Hydroxyphenylpyruvate:oxygen oxidoreductase (hydroxylating,decarboxylating) (MNXR120_i), EC 1.13.11.27
   CO(2) + homogentisate <-> 3-(4-hydroxyphenyl)pyruvate + dioxygen  (intracellular)
   Genes: GBP346_A3971 or MetaCyc_GHVQ_3963_MONOMER

10. L-tyrosine:2-oxoglutarate aminotransferase (MNXR32524_i), EC 2.6.1.1, 2.6.1.5, 2.6.1.57, 2.6.1.9
   2-oxoglutarate + L-tyrosine zwitterion <-> 3-(4-hydroxyphenyl)pyruvate + L-glutamate  (intracellular)
   Genes: GBP346_A0493 or GBP346_A2039 or GBP346_A3850 or MetaCyc_GHVQ_1180_MONOMER

11. L-Tyrosine:oxygen oxidoreductase (deaminating) (MNXR14134_i), EC 1.4.3.2
   H(+) + H2O + dioxygen + L-tyrosine zwitterion <-> H(+) + NH4(+) + 3-(4-hydroxyphenyl)pyruvate + hydrogen peroxide  (intracellular)
   Genes: GBP346_A0493 or GBP346_A2039 or GBP346_A3850

12. L-tyrosine:pyruvate aminotransferase (MNXR18726_i), EC 2.6.1.58
   pyruvate + L-tyrosine zwitterion <-> 3-(4-hydroxyphenyl)pyruvate + L-alanine zwitterion  (intracellular)
   Genes: GBP346_A0493 or GBP346_A2039 or GBP346_A3850

13. R04777 (MNXR59710_i), EC 2.3.1.-
   H(+) + CoA + p-Hydroxyphenylacetylglycine <-> glycine + 4-Hydroxyphenylacetyl-CoA  (intracellular)
   Genes: GBP346_A3721

14. 4-Maleylacetoacetate cis-trans-isomerase (MNXR3379_i), EC 5.2.1.2
   4-maleylacetoacetate <-> 4-fumarylacetoacetate(2-)  (intracellular)
   Genes: MetaCyc_GHVQ_487_MONOMER

15. 4-fumarylacetoacetate fumarylhydrolase (MNXR2339_i), EC 3.7.1.2
   H2O + 4-fumarylacetoacetate(2-) <-> H(+) + acetoacetate + fumarate(2-)  (intracellular)
   Genes: GBP346_A0345 or GBP346_A3352 or MetaCyc_GHVQ_345_MONOMER or MetaCyc_GHVQ_3344_MONOMER

Genes: GBP346_A3971, MetaCyc_GHVQ_3963_MONOMER, GBP346_A2123, MetaCyc_GHVQ_2117_MONOMER, GBP346_A0790, GBP346_A2168, GBP346_A0487, GBP346_A3353, MetaCyc_GHVQ_3345_MONOMER, GBP346_A3721, GBP346_A0493, GBP346_A2039, GBP346_A3850, MetaCyc_GHVQ_1180_MONOMER, GBP346_A0345, GBP346_A3352, MetaCyc_GHVQ_345_MONOMER, MetaCyc_GHVQ_3344_MONOMER, MetaCyc_GHVQ_487_MONOMER, MetaCyc_GHVQ_1073_MONOMER, MetaCyc_GHVQ_4098_MONOMER